Citric Acid Cycle in an organism or community that the file does not name
Subsystem of pseudomonas_carveme (bnsb-lab-iith/NAViFluX), a genome-scale metabolic model of an organism or community that the file does not name. It holds 16 reactions and 19 genes.
The model file names no subsystems; reactions are grouped by the subsystem or pathway that their identifiers have in BiGG, VMH, KEGG or MetaCyc, so a group may be only a fragment of its pathway.

- CoA + S Succinyldihydrolipoamide -> Dihydrolipoamide + Succinyl-CoA in the cytosol. Oxoglutarate dehydrogenase (dihydrolipoamide S-succinyltransferase) (EC 2.3.1.61), no gene assigned.
- ATP + CoA + Succinate <-> ADP + Phosphate + Succinyl-CoA in the cytosol. Succinyl-CoA synthetase (ADP-forming) (EC 6.2.1.5), encoded by NP_250279.1 and NP_250280.1.
- FADH2 + Fumarate -> FAD + Succinate in the cytosol. FRD (EC 1.3.5.1), encoded by NP_250988.1.
- 2-Demethylmenaquinol 8 + Fumarate -> 2-Demethylmenaquinone 8 + Succinate in the cytosol. Fumarate reductase (EC 1.3.99.1), no gene assigned.
- Fumarate + H2O <-> L-Malate in the cytosol. Fumarase (EC 4.2.1.2), encoded by NP_249545.1 or NP_253023.1 or NP_253160.1.
- L-Malate + Ubiquinone-8 -> Oxaloacetate + Ubiquinol-8 in the cytosol. Malate dehydrogenase (ubiquinone 8 as acceptor), encoded by NP_252142.1 or NP_253330.1.
- Acetyl-CoA + H2O + Oxaloacetate -> Citrate + CoA + H+ in the cytosol. Citrate synthase (EC 2.3.3.1, 2.3.3.16, 2.3.3.3), encoded by NP_250271.1.
- Citrate <-> Isocitrate in the cytosol. Aconitate hydratase (EC 4.2.1.3), encoded by NP_249485.1 or NP_250253.1.
- Cis-Aconitate + H2O <-> Isocitrate in the cytosol. Aconitase (half-reaction B, Isocitrate hydro-lyase) (EC 4.2.1.3), encoded by NP_250253.1 or NP_250478.1.
- Isocitrate + NADP+ <-> 2-Oxoglutarate + CO2 + NADPH in the cytosol. Isocitrate dehydrogenase (NADP) (EC 1.1.1.42), encoded by NP_251313.1 or NP_251314.1.
- 2-Oxoglutarate + CoA + NAD+ -> CO2 + NADH + Succinyl-CoA in the cytosol. 2-Oxogluterate dehydrogenase (EC 1.2.1.52, 1.2.4.2, 1.8.1.4, 2.3.1.61), encoded by NP_249957.1 or (NP_250276.1 and NP_250277.1 and NP_250278.1).
- 2-Oxoglutarate + CoA + 2 Oxidized ferredoxin -> CO2 + 2 Reduced ferredoxin + H+ + Succinyl-CoA in the cytosol. MNXR84838, no gene assigned.
- Citrate <-> Cis-Aconitate + H2O in the cytosol. Aconitase (half-reaction A, Citrate hydro-lyase) (EC 4.2.1.3), encoded by NP_250253.1 or NP_250478.1.
- Citrate -> Acetate + Oxaloacetate in the cytosol. Citrate lyase (EC 4.1.3.6), encoded by NP_249574.1.
- L-Malate + Menaquinone 8 -> Menaquinol 8 + Oxaloacetate in the cytosol. Malate dehydrogenase (menaquinone 8 as acceptor), encoded by NP_252142.1.
- FADH2 + Fumarate -> FAD + Succinate in the cytosol. Succinate dehydrogenase (EC 1.3.5.1), encoded by NP_250988.1.

Genes: NP_249485.1, NP_250253.1, NP_250478.1, NP_249957.1, NP_250276.1, NP_250277.1, NP_250278.1, NP_249574.1, NP_250271.1, NP_250988.1, NP_249545.1, NP_253023.1, NP_253160.1, NP_251313.1, NP_251314.1, NP_252142.1, NP_253330.1, NP_250279.1, NP_250280.1